Glycolysis / Gluconeogenesis in Gardnerella vaginalis
Subsystem of 2702.489 (emmamglass/bacterialvaginosis_interactions), a genome-scale metabolic model of Gardnerella vaginalis. It holds 17 reactions and 24 genes.
The model file names no subsystems; reactions are grouped by the subsystem or pathway that their identifiers have in BiGG, VMH, KEGG or MetaCyc, so a group may be only a fragment of its pathway.
Gene identifiers with a prefix, such as bths:CNY62_11350, appear to be sequence matches in KEGG and can belong to other species.

1. 2-Phospho-D-glycerate 2,3-phosphomutase, EC 5.4.2.1, 5.4.2.11, 5.4.2.12
   3-Phosphoglycerate ⇌ 2-Phospho-D-glycerate  (cytosol)
   Genes: bths:CNY62_11350 or bcho:BcFMB_06125 or mib:UY43_C0001G0586 or gvg:HMPREF0421_20538

2. 14-3-2-protein, EC 4.2.1.11
   2-Phospho-D-glycerate ⇌ H2O + Phosphoenolpyruvate  (cytosol)
   Genes: gvg:HMPREF0421_20718

3. ATP:pyruvate 2-O-phosphotransferase, EC 2.7.1.40
   ADP + Phosphoenolpyruvate + H+ ⇌ ATP + Pyruvate  (cytosol)
   Genes: gvh:HMPREF9231_0596

4. (S)-Lactate:NAD+ oxidoreductase, EC 1.1.1.27
   L-Lactate + NAD ⇌ Pyruvate + NADH + H+  (cytosol)
   Genes: gvg:HMPREF0421_20527 or gva:HMPREF0424_0663

5. pyruvate dehydrogenase E1 component alpha subunit, EC 1.2.4.1, 2.2.1.6, 4.1.1.1
   Pyruvate + TPP + H+ → CO2 + 2-Hydroxyethyl-ThPP  (cytosol)
   Genes: gvg:HMPREF0421_20896

6. Phosphoglucomutase, EC 5.4.2.2, 5.4.2.5
   Glucose-1-phosphate ⇌ D-glucose-6-phosphate  (cytosol)
   Genes: gva:HMPREF0424_0298 or stur:STURON_00823

7. Glucose-6-Phosphate Isomerase, EC 5.1.3.15, 5.3.1.9
   D-glucose-6-phosphate ⇌ beta-D-Glucose 6-phosphate  (cytosol)
   Genes: sniv:SFSGTM_15350 or gvh:HMPREF9231_0314

8. Glucokinase, EC 2.7.1.1, 2.7.1.2
   beta-D-Glucose + ATP ⇌ beta-D-Glucose 6-phosphate + ADP + H+  (cytosol)
   Genes: gvg:HMPREF0421_20174 or vne:CFK40_09530 or gvg:HMPREF0421_20897

9. Glucose-6-Phosphate Isomerase, EC 5.3.1.9
   beta-D-Glucose 6-phosphate ⇌ D-fructose-6-phosphate  (cytosol)
   Genes: sniv:SFSGTM_15350 or gvh:HMPREF9231_0314

10. 3-PGK, EC 2.7.2.3
   ATP + 3-Phosphoglycerate ⇌ 1,3-Bisphospho-D-glycerate + ADP  (cytosol)
   Genes: gvg:HMPREF0421_20767 or dsd:GD606_04755

11. 3-phosphoglyceraldehyde dehydrogenase, EC 1.2.1.12, 1.2.1.59
   NAD + Phosphate + Glyceraldehyde3-phosphate ⇌ NADH + H+ + 1,3-Bisphospho-D-glycerate  (cytosol)
   Genes: gvg:HMPREF0421_21168

12. 1,6-Diphosphofructose aldolase, EC 4.1.2.13
   1,6-di-O-phosphonato-beta-D-fructofuranose ⇌ Glycerone-phosphate + Glyceraldehyde3-phosphate  (cytosol)
   Genes: gvg:HMPREF0421_20056

13. Triosephosphate Isomerase, EC 5.3.1.1
   Glyceraldehyde3-phosphate ⇌ Glycerone-phosphate  (cytosol)
   Genes: gvg:HMPREF0421_20768

14. ALCOHOL-DEHYDROG-RXN, EC 1.1.1.1, 1.1.1.71
   Ethanol + NAD ⇌ NADH + H+ + Acetaldehyde  (cytosol)
   Genes: gvh:HMPREF9231_0240 or gvg:HMPREF0421_20841

15. Alpha-D-Glucose-1-Phosphate Phosphohydrolase, EC 3.1.3.10
   H2O + Glucose-1-phosphate → Phosphate + ALPHA-D-GLUCOSE  (cytosol)
   Genes: gvh:HMPREF9231_1023

16. ATP:alpha-D-glucose 6-phosphotransferase, EC 2.7.1.1, 2.7.1.2
   ALPHA-D-GLUCOSE + ATP ⇌ ADP + H+ + 6-O-phosphonato-alpha-D-glucopyranose  (cytosol)
   Genes: gvg:HMPREF0421_20174 or vne:CFK40_09530 or gvg:HMPREF0421_20897

17. RXN-6182, EC 5.3.1.9
   6-O-phosphonato-alpha-D-glucopyranose ⇌ 6-O-phosphonato-beta-D-fructofuranose  (cytosol)
   Genes: sniv:SFSGTM_15350 or gvh:HMPREF9231_0314

Genes: bths:CNY62_11350, bcho:BcFMB_06125, mib:UY43_C0001G0586, gvg:HMPREF0421_20538, gva:HMPREF0424_0298, stur:STURON_00823, gvg:HMPREF0421_20527, gva:HMPREF0424_0663, gvh:HMPREF9231_0596, gvg:HMPREF0421_20767, dsd:GD606_04755, gvg:HMPREF0421_20768, gvg:HMPREF0421_21168, gvg:HMPREF0421_20174, vne:CFK40_09530, gvg:HMPREF0421_20897, gvg:HMPREF0421_20056, gvg:HMPREF0421_20718, sniv:SFSGTM_15350, gvh:HMPREF9231_0314, gvh:HMPREF9231_0240, gvg:HMPREF0421_20841, gvh:HMPREF9231_1023, gvg:HMPREF0421_20896